Pathway: Biosynthesis of cofactors - Desulfatibacillum aliphaticivorans
KEGG pathway dal01240
Organism: Desulfatibacillum aliphaticivorans (Prokaryotes > Bacteria > Thermodesulfobacteriota > Desulfatibacillum)
Projected from a reference pathway through KEGG orthologs, so not all of it need apply to this organism.
Class: Pathway map

[Pyrimidine ribonucleotide biosynthesis, UMP => UDP/UTP,CDP/CTP (module M00052, complete in this genome)]
1) UMP <=> UDP. ATP + UMP <=> ADP + UDP (R00158, EC 2.7.4.22). Catalysed by uridylate kinase: Dalk_3163.
2) UDP <=> UTP. ATP + UDP <=> ADP + UTP (R00156, EC 2.7.4.6). Catalysed by nucleoside-diphosphate kinase: Dalk_0390.
3) UTP => CTP. ATP + UTP + Ammonia <=> ADP + Orthophosphate + CTP (R00571, EC 6.3.4.2). Catalysed by CTP synthase: Dalk_0804. Alternatively: ATP + UTP + L-Glutamine + H2O <=> ADP + Orthophosphate + CTP + L-Glutamate (R00573, EC 6.3.4.2). Catalysed by CTP synthase: Dalk_0804.
4) CTP <=> CDP. ATP + CDP <=> ADP + CTP (R00570, EC 2.7.4.6). Catalysed by nucleoside-diphosphate kinase: Dalk_0390.

[NAD biosynthesis, aspartate => quinolinate => NAD (module M00115, complete in this genome)]
1) L-Aspartate => Iminoaspartate. L-Aspartate + Oxygen <=> Iminoaspartate + Hydrogen peroxide (R00481, EC 1.4.3.16). Catalysed by L-aspartate oxidase: Dalk_4332.
2) Iminoaspartate => Quinolinate. Quinolinate + 2 H2O + Orthophosphate <=> Iminoaspartate + Glycerone phosphate (R04292, EC 2.5.1.72). Catalysed by quinolinate synthase: Dalk_3894.
3) Quinolinate => Nicotinate D-ribonucleotide. Nicotinate D-ribonucleotide + Diphosphate + CO2 <=> Quinolinate + 5-Phospho-alpha-D-ribose 1-diphosphate (R03348, EC 2.4.2.19). Catalysed by nicotinate-nucleotide pyrophosphorylase (carboxylating): Dalk_0496.
4) Nicotinate D-ribonucleotide => Deamino-NAD+. ATP + Nicotinate D-ribonucleotide <=> Diphosphate + Deamino-NAD+ (R03005, EC 2.7.7.18). Catalysed by nicotinate-nucleotide adenylyltransferase: Dalk_4127.
5) Deamino-NAD+ => NAD+. ATP + Deamino-NAD+ + L-Glutamine + H2O <=> AMP + Diphosphate + NAD+ + L-Glutamate (R00257, EC 6.3.5.1). Catalysed by NAD+ synthase (glutamine-hydrolysing): Dalk_2633, Dalk_4950.

[Molybdenum cofactor biosynthesis, GTP => molybdenum cofactor (module M00880, complete in this genome)]
1) GTP => (8S)-3',8-Cyclo-7,8-dihydroguanosine 5'-triphosphate. GTP + S-Adenosyl-L-methionine + Reduced acceptor <=> (8S)-3',8-Cyclo-7,8-dihydroguanosine 5'-triphosphate + 5'-Deoxyadenosine + L-Methionine + Acceptor (R09394, EC 4.1.99.22). Catalysed by GTP 3',8-cyclase: Dalk_2755.
2) (8S)-3',8-Cyclo-7,8-dihydroguanosine 5'-triphosphate => Precursor Z. (8S)-3',8-Cyclo-7,8-dihydroguanosine 5'-triphosphate + H2O <=> Precursor Z + Diphosphate (R11372, EC 4.6.1.17). Catalysed by cyclic pyranopterin monophosphate synthase: Dalk_4138.
3) Precursor Z => Molybdopterin. Precursor Z + 2 Thiocarboxy-[sulfur-carrier protein] <=> Molybdopterin + 2 Sulfur-carrier protein (R09395, EC 2.8.1.12). Catalysed by molybdopterin synthase catalytic subunit: Dalk_1776.
4) Molybdopterin => Adenylated molybdopterin. ATP + Molybdopterin <=> Diphosphate + Adenylated molybdopterin (R09726, EC 2.7.7.75). Catalysed by molybdopterin adenylyltransferase: Dalk_1556.
5) Adenylated molybdopterin => Molybdoenzyme molybdenum cofactor. Adenylated molybdopterin + Molybdate <=> Molybdoenzyme molybdenum cofactor + AMP + H2O (R09735, EC 2.10.1.1). Catalysed by molybdopterin molybdotransferase: Dalk_4695, Dalk_4696.

[Thiamine biosynthesis, archaea, AIR (+ NAD+) => TMP/TPP (module M00896, complete in this genome)]
1) Glycine + NAD+ => ADP-5-ethyl-4-methylthiazole-2-carboxylate. NAD+ + Glycine + Hydrogen sulfide <=> Nicotinamide + ADP-5-ethyl-4-methylthiazole-2-carboxylate + 3 H2O (R12026, EC 2.4.2.59). Catalysed by sulfide-dependent adenosine diphosphate thiazole synthase: Dalk_2394.
2) ADP-5-ethyl-4-methylthiazole-2-carboxylate => 2-(2-Carboxy-4-methylthiazol-5-yl)ethyl phosphate. Reaction R10711. No gene is listed for this step.
3) New starting compound: Aminoimidazole ribotide => 4-Amino-2-methyl-5-(phosphooxymethyl)pyrimidine. Aminoimidazole ribotide + S-Adenosyl-L-methionine <=> 4-Amino-2-methyl-5-(phosphooxymethyl)pyrimidine + 5'-Deoxyadenosine + L-Methionine + Formate + CO (R03472, EC 4.1.99.17). Catalysed by phosphomethylpyrimidine synthase: Dalk_1103.
4) 4-Amino-2-methyl-5-(phosphooxymethyl)pyrimidine => 4-Amino-5-hydroxymethyl-2-methylpyrimidine diphosphate. ATP + 4-Amino-2-methyl-5-(phosphooxymethyl)pyrimidine <=> ADP + 4-Amino-5-hydroxymethyl-2-methylpyrimidine diphosphate (R04509, EC 2.7.4.7). Catalysed by hydroxymethylpyrimidine/phosphomethylpyrimidine kinase: Dalk_0775.
5) 4-Amino-5-hydroxymethyl-2-methylpyrimidine diphosphate + 2-(2-Carboxy-4-methylthiazol-5-yl)ethyl phosphate => Thiamin monophosphate. 4-Amino-5-hydroxymethyl-2-methylpyrimidine diphosphate + 2-(2-Carboxy-4-methylthiazol-5-yl)ethyl phosphate <=> Thiamin monophosphate + Diphosphate + CO2 (R10712, EC 2.5.1.3). Catalysed by thiamine-phosphate pyrophosphorylase: Dalk_0954, Dalk_2393.
6) Thiamin monophosphate => Thiamin diphosphate. ATP + Thiamin monophosphate <=> ADP + Thiamin diphosphate (R00617, EC 2.7.4.16). Catalysed by thiamine-monophosphate kinase: Dalk_0686.

[Adenine ribonucleotide biosynthesis, IMP => ADP,ATP (module M00049, complete in this genome)]
1) IMP => N6-(1,2-Dicarboxyethyl)-AMP. GTP + IMP + L-Aspartate <=> GDP + Orthophosphate + N6-(1,2-Dicarboxyethyl)-AMP (R01135, EC 6.3.4.4). Catalysed by adenylosuccinate synthase: Dalk_2837.
2) N6-(1,2-Dicarboxyethyl)-AMP => AMP. N6-(1,2-Dicarboxyethyl)-AMP <=> Fumarate + AMP (R01083, EC 4.3.2.2). Catalysed by adenylosuccinate lyase: Dalk_1188.
3) AMP => ADP. ATP + AMP <=> 2 ADP (R00127, EC 2.7.4.3). Catalysed by adenylate kinase: Dalk_0202.
4) ADP => ATP. ATP + NDP <=> ADP + Nucleoside triphosphate (R00331, EC 2.7.4.6). Catalysed by nucleoside-diphosphate kinase: Dalk_0390.

[C1-unit interconversion, prokaryotes (module M00140, complete in this genome)]
1) Tetrahydrofolate => 5,10-Methylenetetrahydrofolate. 5,10-Methylenetetrahydrofolate + Glycine + H2O <=> Tetrahydrofolate + L-Serine (R00945, EC 2.1.2.1). Catalysed by glycine hydroxymethyltransferase: Dalk_3310.
2) 5,10-Methylenetetrahydrofolate <=> 5,10-Methenyltetrahydrofolate. 5,10-Methylenetetrahydrofolate + NADP+ <=> 5,10-Methenyltetrahydrofolate + NADPH (R01220, EC 1.5.1.5). Catalysed by methylenetetrahydrofolate dehydrogenase (NADP+) / methenyltetrahydrofolate cyclohydrolase: Dalk_3403.
3) 5,10-Methenyltetrahydrofolate <=> 10-Formyltetrahydrofolate. 5,10-Methenyltetrahydrofolate + H2O <=> 10-Formyltetrahydrofolate + H+ (R01655, EC 3.5.4.9). Catalysed by methylenetetrahydrofolate dehydrogenase (NADP+) / methenyltetrahydrofolate cyclohydrolase: Dalk_3403.
4) 10-Formyltetrahydrofolate => Tetrahydrofolate. Tetrahydrofolate + Formate + ATP <=> ADP + Orthophosphate + 10-Formyltetrahydrofolate (R00943, EC 6.3.4.3). Catalysed by formate--tetrahydrofolate ligase: Dalk_3639.

[Heme biosynthesis, archaea, siroheme => heme (module M00847, complete in this genome)]
1) Siroheme => 12,18-Didecarboxysiroheme. Siroheme <=> 12,18-Didecarboxysiroheme + 2 CO2 (R12000, EC 4.1.1.111). Catalysed by siroheme decarboxylase: Dalk_4142, Dalk_4278.
2) 12,18-Didecarboxysiroheme <=> Fe-coproporphyrin III (R12001). Catalysed by Fe-coproporphyrin III synthase: Dalk_0945, Dalk_3858.
3) Fe-coproporphyrin III => Heme. Fe-coproporphyrin III + 2 S-Adenosyl-L-methionine <=> Heme + 2 CO2 + 2 5'-Deoxyadenosine + 2 L-Methionine (R12002, EC 1.3.98.6). Catalysed by AdoMet-dependent heme synthase: Dalk_3856.

[Cobalamin biosynthesis, anaerobic, uroporphyrinogen III => sirohydrochlorin => cobyrinate a,c-diamide (module M00924, partly present)]
1) Uroporphyrinogen III => Precorrin 2. 2 S-Adenosyl-L-methionine + Uroporphyrinogen III <=> 2 S-Adenosyl-L-homocysteine + Precorrin 2 (R03194, EC 2.1.1.107). Catalysed by uroporphyrinogen III methyltransferase / synthase: Dalk_4009.
2) Precorrin 2 => Sirohydrochlorin. Precorrin 2 + NAD+ <=> Sirohydrochlorin + NADH + H+ (R03947, EC 1.3.1.76). Catalysed by precorrin-2 dehydrogenase: Dalk_3436.
3) Sirohydrochlorin => Cobalt-sirohydrochlorin. Sirohydrochlorin + Cobalt ion <=> Cobalt-sirohydrochlorin + 2 H+ (R05807, EC 4.99.1.3). Catalysed by sirohydrochlorin cobaltochelatase: Dalk_0440, Dalk_3016, Dalk_4071.
4) Cobalt-sirohydrochlorin => Cobalt-factor III. Cobalt-sirohydrochlorin + S-Adenosyl-L-methionine <=> Cobalt-factor III + S-Adenosyl-L-homocysteine (R05808, EC 2.1.1.151). Catalysed by precorrin-2/cobalt-factor-2 C20-methyltransferase: Dalk_0446.
5) Cobalt-factor III => Cobalt-precorrin 4. S-Adenosyl-L-methionine + Cobalt-factor III + Reduced acceptor <=> S-Adenosyl-L-homocysteine + Cobalt-precorrin 4 + Acceptor (R11580, EC 2.1.1.272). Catalysed by precorrin-3B C17-methyltransferase / cobalt-factor III methyltransferase: Dalk_0452.
6) Cobalt-precorrin 4 => Cobalt-precorrin 5A. Cobalt-precorrin 4 + S-Adenosyl-L-methionine <=> Cobalt-precorrin 5A + S-Adenosyl-L-homocysteine (R05810, EC 2.1.1.271). Catalysed by precorrin-4/cobalt-precorrin-4 C11-methyltransferase: Dalk_0450.
7) Cobalt-precorrin 5A => Cobalt-precorrin 5B. Cobalt-precorrin 5A + H2O <=> Cobalt-precorrin 5B + Acetaldehyde (R07772, EC 3.7.1.12). Catalysed by cobalt-precorrin 5A hydrolase: Dalk_0451.
8) Cobalt-precorrin 5B => Cobalt-precorrin 6. Cobalt-precorrin 5B + S-Adenosyl-L-methionine <=> Cobalt-precorrin 6 + S-Adenosyl-L-homocysteine (R07773, EC 2.1.1.195). Catalysed by cobalt-precorrin-5B (C1)-methyltransferase: Dalk_0448.
9) Cobalt-precorrin 6 => Cobalt-dihydro-precorrin 6. Reaction R05812. No gene is listed for this step.
10) Cobalt-dihydro-precorrin 6 => Cobalt-precorrin 7. Cobalt-dihydro-precorrin 6 + S-Adenosyl-L-methionine <=> Cobalt-precorrin 7 + S-Adenosyl-L-homocysteine + CO2 (R07774, EC 2.1.1.196). Catalysed by precorrin-6B C5,15-methyltransferase / cobalt-precorrin-6B C5,C15-methyltransferase: Dalk_0449.
11) Cobalt-precorrin 7 => Cobalt-precorrin 8. Cobalt-precorrin 7 + S-Adenosyl-L-methionine <=> Cobalt-precorrin 8 + S-Adenosyl-L-homocysteine (R07775, EC 2.1.1.289). Catalysed by precorrin-6B C5,15-methyltransferase / cobalt-precorrin-6B C5,C15-methyltransferase: Dalk_0449.
12) Cobalt-precorrin 8 <=> Cobyrinate (R05814, EC 5.4.99.60). Catalysed by precorrin-8X/cobalt-precorrin-8 methylmutase: Dalk_0445.
13) Cobyrinate => Cob(II)yrinate a,c diamide. Cobyrinate + 2 L-Glutamine + 2 ATP + 2 H2O <=> Cob(II)yrinate a,c diamide + 2 L-Glutamate + 2 ADP + 2 Orthophosphate (R05815, EC 6.3.5.11). Catalysed by cobyrinic acid a,c-diamide synthase: Dalk_0444, Dalk_4298.

[Cobalamin biosynthesis, cobyrinate a,c-diamide => cobalamin (module M00122, partly present)]
1) Cob(II)yrinate a,c diamide => Adenosyl cobyrinate a,c diamide. 2 ATP + 2 Cob(II)yrinate a,c diamide + [Reduced NADPH---hemoprotein reductase] <=> 2 Triphosphate + 2 Adenosyl cobyrinate a,c diamide + [Oxidized NADPH---hemoprotein reductase] (R12184, EC 2.5.1.17). Catalysed by cob(I)alamin adenosyltransferase: Dalk_4989; cob(I)alamin adenosyltransferase: Dalk_4625.
2) Adenosyl cobyrinate a,c diamide => Adenosyl cobyrinate hexaamide. Adenosyl cobyrinate a,c diamide + 4 L-Glutamine + 4 ATP + 4 H2O <=> Adenosyl cobyrinate hexaamide + 4 L-Glutamate + 4 Orthophosphate + 4 ADP (R05225, EC 6.3.5.10). Catalysed by adenosylcobyric acid synthase: Dalk_0453.
3) Adenosyl cobyrinate hexaamide => Adenosyl cobinamide. ATP + Adenosyl cobyrinate hexaamide + (R)-1-Aminopropan-2-ol <=> ADP + Orthophosphate + Adenosyl cobinamide (R07302, EC 6.3.1.10). Catalysed by adenosylcobinamide-phosphate synthase: Dalk_0457.
4) Adenosyl cobinamide => Adenosyl cobinamide phosphate. Adenosyl cobinamide + ATP <=> Adenosyl cobinamide phosphate + ADP (R05221, EC 2.7.1.156). Catalysed by adenosylcobinamide kinase / adenosylcobinamide-phosphate guanylyltransferase: Dalk_0454. Alternatively: Adenosyl cobinamide + GTP <=> Adenosyl cobinamide phosphate + GDP (R06558, EC 2.7.1.156). Catalysed by adenosylcobinamide kinase / adenosylcobinamide-phosphate guanylyltransferase: Dalk_0454.
  Alternative to steps 3-4: Adenosyl cobyrinate hexaamide => Adenosyl cobinamide phosphate. Adenosyl cobyrinate hexaamide + D-1-Aminopropan-2-ol O-phosphate + ATP <=> Adenosyl cobinamide phosphate + ADP + Orthophosphate (R06529, EC 6.3.1.10). Catalysed by adenosylcobinamide-phosphate synthase: Dalk_0457.
5) Adenosyl cobinamide phosphate => Adenosine-GDP-cobinamide. Adenosyl cobinamide phosphate + GTP <=> Adenosine-GDP-cobinamide + Diphosphate (R05222, EC 2.7.7.62). Catalysed by adenosylcobinamide kinase / adenosylcobinamide-phosphate guanylyltransferase: Dalk_0454.
6) New starting compound: Dimethylbenzimidazole => N1-(5-Phospho-alpha-D-ribosyl)-5,6-dimethylbenzimidazole. Nicotinate D-ribonucleotide + Dimethylbenzimidazole <=> Nicotinate + N1-(5-Phospho-alpha-D-ribosyl)-5,6-dimethylbenzimidazole + H+ (R04148, EC 2.4.2.21). Catalysed by nicotinate-nucleotide--dimethylbenzimidazole phosphoribosyltransferase: Dalk_0458.
7) N1-(5-Phospho-alpha-D-ribosyl)-5,6-dimethylbenzimidazole => alpha-Ribazole. Reaction R04594. No gene is listed for this step.
8) Adenosine-GDP-cobinamide + alpha-Ribazole => Cobamide coenzyme. Cobamide coenzyme + GMP <=> Adenosine-GDP-cobinamide + alpha-Ribazole (R05223, EC 2.7.8.26). Catalysed by adenosylcobinamide-GDP ribazoletransferase: Dalk_0455.

[Riboflavin biosynthesis, plants and bacteria, GTP => riboflavin/FMN/FAD (module M00125, partly present)]
1) GTP => 2,5-Diamino-6-(5-phospho-D-ribosylamino)pyrimidin-4(3H)-one. GTP + 4 H2O <=> Formate + 2,5-Diamino-6-(5-phospho-D-ribosylamino)pyrimidin-4(3H)-one + 2 Orthophosphate (R00425, EC 3.5.4.25). Catalysed by 3,4-dihydroxy 2-butanone 4-phosphate synthase / GTP cyclohydrolase II: Dalk_3314.
2) 2,5-Diamino-6-(5-phospho-D-ribosylamino)pyrimidin-4(3H)-one => 5-Amino-6-(5'-phosphoribosylamino)uracil. 2,5-Diamino-6-(5-phospho-D-ribosylamino)pyrimidin-4(3H)-one + H2O <=> 5-Amino-6-(5'-phosphoribosylamino)uracil + Ammonia (R03459, EC 3.5.4.26). Catalysed by diaminohydroxyphosphoribosylaminopyrimidine deaminase / 5-amino-6-(5-phosphoribosylamino)uracil reductase: Dalk_3312.
3) 5-Amino-6-(5'-phosphoribosylamino)uracil => 5-Amino-6-(5'-phospho-D-ribitylamino)uracil. 5-Amino-6-(5'-phospho-D-ribitylamino)uracil + NADP+ <=> 5-Amino-6-(5'-phosphoribosylamino)uracil + NADPH + H+ (R03458, EC 1.1.1.193). Catalysed by diaminohydroxyphosphoribosylaminopyrimidine deaminase / 5-amino-6-(5-phosphoribosylamino)uracil reductase: Dalk_3312.
4) 5-Amino-6-(5'-phospho-D-ribitylamino)uracil => 5-Amino-6-(1-D-ribitylamino)uracil. Reaction R07280. No gene is listed for this step.
5) New starting compound: D-Ribulose 5-phosphate => L-3,4-Dihydroxybutan-2-one 4-phosphate. D-Ribulose 5-phosphate <=> L-3,4-Dihydroxybutan-2-one 4-phosphate + Formate (R07281, EC 4.1.99.12). Catalysed by 3,4-dihydroxy 2-butanone 4-phosphate synthase: Dalk_3412; 3,4-dihydroxy 2-butanone 4-phosphate synthase / GTP cyclohydrolase II: Dalk_3314.
6) 5-Amino-6-(1-D-ribitylamino)uracil + L-3,4-Dihydroxybutan-2-one 4-phosphate => 6,7-Dimethyl-8-(D-ribityl)lumazine. 5-Amino-6-(1-D-ribitylamino)uracil + L-3,4-Dihydroxybutan-2-one 4-phosphate <=> 6,7-Dimethyl-8-(D-ribityl)lumazine + 2 H2O + Orthophosphate (R04457, EC 2.5.1.78). Catalysed by 6,7-dimethyl-8-ribityllumazine synthase: Dalk_3315.
7) 6,7-Dimethyl-8-(D-ribityl)lumazine => Riboflavin. 2 6,7-Dimethyl-8-(D-ribityl)lumazine <=> Riboflavin + 5-Amino-6-(1-D-ribitylamino)uracil (R00066, EC 2.5.1.9). Catalysed by riboflavin synthase: Dalk_3313.
8) Riboflavin => FMN. ATP + Riboflavin <=> ADP + FMN (R00549, EC 2.7.1.26). Catalysed by riboflavin kinase / FMN adenylyltransferase: Dalk_0550.
9) FMN => FAD. ATP + FMN <=> Diphosphate + FAD (R00161, EC 2.7.7.2). Catalysed by riboflavin kinase / FMN adenylyltransferase: Dalk_0550.

[Menaquinone biosynthesis, chorismate (+ polyprenyl-PP) => menaquinol (module M00116, partly present)]
1) Chorismate <=> Isochorismate (R01717, EC 5.4.4.2). Catalysed by menaquinone-specific isochorismate synthase: Dalk_1404.
2) Isochorismate => 2-Succinyl-5-enolpyruvyl-6-hydroxy-3-cyclohexene-1-carboxylate. Isochorismate + 2-Oxoglutarate <=> 2-Succinyl-5-enolpyruvyl-6-hydroxy-3-cyclohexene-1-carboxylate + CO2 (R08165, EC 2.2.1.9). Catalysed by 2-succinyl-5-enolpyruvyl-6-hydroxy-3-cyclohexene-1-carboxylate synthase: Dalk_1405.
3) 2-Succinyl-5-enolpyruvyl-6-hydroxy-3-cyclohexene-1-carboxylate => (1R,6R)-6-Hydroxy-2-succinylcyclohexa-2,4-diene-1-carboxylate. 2-Succinyl-5-enolpyruvyl-6-hydroxy-3-cyclohexene-1-carboxylate <=> (1R,6R)-6-Hydroxy-2-succinylcyclohexa-2,4-diene-1-carboxylate + Pyruvate (R08166, EC 4.2.99.20). Catalysed by 2-succinyl-6-hydroxy-2,4-cyclohexadiene-1-carboxylate synthase: Dalk_1410.
4) (1R,6R)-6-Hydroxy-2-succinylcyclohexa-2,4-diene-1-carboxylate => 2-Succinylbenzoate. 2-Succinylbenzoate + H2O <=> (1R,6R)-6-Hydroxy-2-succinylcyclohexa-2,4-diene-1-carboxylate (R04031, EC 4.2.1.113). Catalysed by o-succinylbenzoate synthase: Dalk_1408.
5) 2-Succinylbenzoate => 2-Succinylbenzoyl-CoA. ATP + 2-Succinylbenzoate + CoA <=> AMP + Diphosphate + 2-Succinylbenzoyl-CoA (R04030, EC 6.2.1.26). Catalysed by o-succinylbenzoate---CoA ligase: Dalk_1409.
6) 2-Succinylbenzoyl-CoA => 1,4-Dihydroxy-2-naphthoyl-CoA. 2-Succinylbenzoyl-CoA <=> 1,4-Dihydroxy-2-naphthoyl-CoA + H2O (R07263, EC 4.1.3.36). Catalysed by naphthoate synthase: Dalk_1406.
7) 1,4-Dihydroxy-2-naphthoyl-CoA => 1,4-Dihydroxy-2-naphthoate. Reaction R07262. No gene is listed for this step.
8) 1,4-Dihydroxy-2-naphthoate + all-trans-Polyprenyl diphosphate => Demethylmenaquinol. all-trans-Polyprenyl diphosphate + 1,4-Dihydroxy-2-naphthoate <=> Demethylmenaquinol + Diphosphate + CO2 (R10757, EC 2.5.1.74). Catalysed by 1,4-dihydroxy-2-naphthoate polyprenyltransferase: Dalk_1407, Dalk_4497.
9) Demethylmenaquinol => Menaquinol. Demethylmenaquinol + S-Adenosyl-L-methionine <=> Menaquinol + S-Adenosyl-L-homocysteine (R09736, EC 2.1.1.163). Catalysed by demethylmenaquinone methyltransferase / 2-methoxy-6-polyprenyl-1,4-benzoquinol methylase: Dalk_4499.

[Cobalamin biosynthesis, aerobic, uroporphyrinogen III => precorrin 2 => cobyrinate a,c-diamide (module M00925, partly present)]
1) Uroporphyrinogen III => Precorrin 2. Reaction R03194 (Dalk_4009), as in step 1 of module M00924.
2) Precorrin 2 => Precorrin 3A. S-Adenosyl-L-methionine + Precorrin 2 <=> S-Adenosyl-L-homocysteine + Precorrin 3A + H+ (R03948, EC 2.1.1.130). Catalysed by precorrin-2/cobalt-factor-2 C20-methyltransferase: Dalk_0446.
3) Precorrin 3A => Precorrin 3B. Reaction R05217. No gene is listed for this step.
4) Precorrin 3B => Precorrin 4. S-Adenosyl-L-methionine + Precorrin 3B <=> S-Adenosyl-L-homocysteine + Precorrin 4 (R05180, EC 2.1.1.131). Catalysed by precorrin-3B C17-methyltransferase / cobalt-factor III methyltransferase: Dalk_0452.
5) Precorrin 4 => Precorrin 5. S-Adenosyl-L-methionine + Precorrin 4 <=> S-Adenosyl-L-homocysteine + Precorrin 5 (R05181, EC 2.1.1.133). Catalysed by precorrin-4/cobalt-precorrin-4 C11-methyltransferase: Dalk_0450.
6) Precorrin 5 => Precorrin 6X. Reaction R05219. No gene is listed for this step.
7) Precorrin 6X => Precorrin 6Y. Reaction R05150. No gene is listed for this step.
8) Precorrin 6Y => Precorrin 8X. 2 S-Adenosyl-L-methionine + Precorrin 6Y <=> 2 S-Adenosyl-L-homocysteine + Precorrin 8X + CO2 (R05149, EC 2.1.1.132). Catalysed by precorrin-6B C5,15-methyltransferase / cobalt-precorrin-6B C5,C15-methyltransferase: Dalk_0449.
9) Precorrin 8X <=> Hydrogenobyrinate (R05177, EC 5.4.99.61). Catalysed by precorrin-8X/cobalt-precorrin-8 methylmutase: Dalk_0445.
10) Hydrogenobyrinate => Hydrogenobyrinate a,c diamide. Hydrogenobyrinate + 2 L-Glutamine + 2 ATP + 2 H2O <=> Hydrogenobyrinate a,c diamide + 2 Orthophosphate + 2 L-Glutamate + 2 ADP (R05224, EC 6.3.5.9). Catalysed by cobyrinic acid a,c-diamide synthase: Dalk_0444, Dalk_4298.
11) Hydrogenobyrinate a,c diamide => Cob(II)yrinate a,c diamide. Hydrogenobyrinate a,c diamide + Cobalt ion + ATP + H2O <=> Cob(II)yrinate a,c diamide + Orthophosphate + ADP + H+ (R05227, EC 6.6.1.2). Catalysed by cobaltochelatase CobN: Dalk_3520, Dalk_4060, Dalk_4064.

[Siroheme biosynthesis, glutamyl-tRNA => siroheme (module M00846, partly present)]
1) L-Glutamyl-tRNA(Glu) => (S)-4-Amino-5-oxopentanoate. L-Glutamyl-tRNA(Glu) + NADPH + H+ <=> (S)-4-Amino-5-oxopentanoate + tRNA(Glu) + NADP+ (R04109, EC 1.2.1.70). Catalysed by glutamyl-tRNA reductase: Dalk_3439.
2) (S)-4-Amino-5-oxopentanoate => 5-Aminolevulinate. 5-Aminolevulinate <=> (S)-4-Amino-5-oxopentanoate (R02272, EC 5.4.3.8). Catalysed by glutamate-1-semialdehyde 2,1-aminomutase: Dalk_1066, Dalk_2855.
3) 5-Aminolevulinate => Porphobilinogen. 2 5-Aminolevulinate <=> Porphobilinogen + 2 H2O (R00036, EC 4.2.1.24). Catalysed by porphobilinogen synthase: Dalk_3857.
4) Porphobilinogen => Hydroxymethylbilane. 4 Porphobilinogen + H2O <=> Hydroxymethylbilane + 4 Ammonia (R00084, EC 2.5.1.61). Catalysed by hydroxymethylbilane synthase: Dalk_4010.
5) Hydroxymethylbilane => Uroporphyrinogen III. Hydroxymethylbilane <=> Uroporphyrinogen III + H2O (R03165, EC 4.2.1.75). Catalysed by uroporphyrinogen III methyltransferase / synthase: Dalk_4009.
6) Uroporphyrinogen III => Precorrin 2. Reaction R03194 (Dalk_4009), as in step 1 of module M00924.
7) Precorrin 2 => Sirohydrochlorin. Reaction R03947 (Dalk_3436), as in step 2 of module M00924.
8) Sirohydrochlorin => Siroheme. Reaction R02864. No gene is listed for this step.

[De novo pyrimidine biosynthesis, glutamine (+ PRPP) => UMP (module M00051, partly present)]
1) L-Glutamine => Carbamoyl phosphate. 2 ATP + L-Glutamine + HCO3- + H2O <=> 2 ADP + Orthophosphate + L-Glutamate + Carbamoyl phosphate (R00575, EC 6.3.5.5). Catalysed by carbamoyl-phosphate synthase large subunit: Dalk_0017, Dalk_3481; carbamoyl-phosphate synthase small subunit: Dalk_3480.
2) Carbamoyl phosphate => N-Carbamoyl-L-aspartate. Carbamoyl phosphate + L-Aspartate <=> Orthophosphate + N-Carbamoyl-L-aspartate (R01397, EC 2.1.3.2). Catalysed by aspartate carbamoyltransferase catalytic subunit: Dalk_2414.
3) N-Carbamoyl-L-aspartate => (S)-Dihydroorotate. (S)-Dihydroorotate + H2O <=> N-Carbamoyl-L-aspartate (R01993, EC 3.5.2.3). Catalysed by dihydroorotase: Dalk_1370.
4) (S)-Dihydroorotate => Orotate. (S)-Dihydroorotate + NAD+ <=> Orotate + H+ + NADH (R01869, EC 1.3.1.14). Catalysed by dihydroorotate dehydrogenase electron transfer subunit: Dalk_1941; dihydroorotate dehydrogenase (NAD+) catalytic subunit: Dalk_0800.
5) Orotate + 5-Phospho-alpha-D-ribose 1-diphosphate => Orotidine 5'-phosphate. Orotidine 5'-phosphate + Diphosphate <=> Orotate + 5-Phospho-alpha-D-ribose 1-diphosphate (R01870, EC 2.4.2.10). Catalysed by orotate phosphoribosyltransferase: Dalk_4637.
6) Orotidine 5'-phosphate => UMP. Orotidine 5'-phosphate <=> UMP + CO2 (R00965, EC 4.1.1.23). Catalysed by orotidine-5'-phosphate decarboxylase: Dalk_3331.

[Pimeloyl-ACP biosynthesis, BioC-BioH pathway, malonyl-ACP => pimeloyl-ACP (module M00572, partly present)]
1) Malonyl-[acyl-carrier protein] => Malonyl-[acp] methyl ester. Reaction R09543. No gene is listed for this step.
2) Malonyl-[acp] methyl ester => 3-Ketoglutaryl-[acp] methyl ester. Malonyl-[acp] methyl ester + Malonyl-[acyl-carrier protein] <=> 3-Ketoglutaryl-[acp] methyl ester + CO2 + Acyl-carrier protein (R10115, EC 2.3.1.179). Catalysed by 3-oxoacyl-[acyl-carrier-protein] synthase II: Dalk_1750, Dalk_3309.
3) 3-Ketoglutaryl-[acp] methyl ester => 3-Hydroxyglutaryl-[acp] methyl ester. 3-Ketoglutaryl-[acp] methyl ester + NADPH + H+ <=> 3-Hydroxyglutaryl-[acp] methyl ester + NADP+ (R10116, EC 1.1.1.100). Catalysed by 3-oxoacyl-[acyl-carrier protein] reductase: Dalk_1572, Dalk_3307, Dalk_3388, Dalk_3912, Dalk_4854.
4) 3-Hydroxyglutaryl-[acp] methyl ester => Enoylglutaryl-[acp] methyl ester. 3-Hydroxyglutaryl-[acp] methyl ester <=> Enoylglutaryl-[acp] methyl ester + H2O (R10117, EC 4.2.1.59). Catalysed by 3-hydroxyacyl-[acyl-carrier-protein] dehydratase: Dalk_1751, Dalk_1790.
5) Enoylglutaryl-[acp] methyl ester => Glutaryl-[acp] methyl ester. Reaction R10118. No gene is listed for this step.
6) Glutaryl-[acp] methyl ester => 3-Ketopimeloyl-[acp] methyl ester. Glutaryl-[acp] methyl ester + Malonyl-[acyl-carrier protein] <=> 3-Ketopimeloyl-[acp] methyl ester + CO2 + Acyl-carrier protein (R10119, EC 2.3.1.179). Catalysed by 3-oxoacyl-[acyl-carrier-protein] synthase II: Dalk_1750, Dalk_3309.
7) 3-Ketopimeloyl-[acp] methyl ester => 3-Hydroxypimeloyl-[acp] methyl ester. 3-Ketopimeloyl-[acp] methyl ester + NADPH + H+ <=> 3-Hydroxypimeloyl-[acp] methyl ester + NADP+ (R10120, EC 1.1.1.100). Catalysed by 3-oxoacyl-[acyl-carrier protein] reductase: Dalk_1572, Dalk_3307, Dalk_3388, Dalk_3912, Dalk_4854.
8) 3-Hydroxypimeloyl-[acp] methyl ester => Enoylpimeloyl-[acp] methyl ester. 3-Hydroxypimeloyl-[acp] methyl ester <=> Enoylpimeloyl-[acp] methyl ester + H2O (R10121, EC 4.2.1.59). Catalysed by 3-hydroxyacyl-[acyl-carrier-protein] dehydratase: Dalk_1751, Dalk_1790.
9) Enoylpimeloyl-[acp] methyl ester => Pimeloyl-[acyl-carrier protein] methyl ester. Reaction R10122. No gene is listed for this step.
10) Pimeloyl-[acyl-carrier protein] methyl ester => Pimeloyl-[acyl-carrier protein]. Reaction R09725. No gene is listed for this step.

[Pyridoxal phosphate biosynthesis, erythrose-4P => pyridoxal-P (module M00124, partly present)]
1) D-Erythrose 4-phosphate <=> 4-Phospho-D-erythronate. Reaction R01825. No gene is listed for this step.
2) 4-Phospho-D-erythronate <=> 2-Oxo-3-hydroxy-4-phosphobutanoate. Reaction R04210. No gene is listed for this step.
3) 2-Oxo-3-hydroxy-4-phosphobutanoate <=> O-Phospho-4-hydroxy-L-threonine. O-Phospho-4-hydroxy-L-threonine + 2-Oxoglutarate <=> 2-Oxo-3-hydroxy-4-phosphobutanoate + L-Glutamate (R05085, EC 2.6.1.52). Catalysed by phosphoserine aminotransferase: Dalk_3380.
4) O-Phospho-4-hydroxy-L-threonine => 2-Amino-3-oxo-4-phosphonooxybutyrate. O-Phospho-4-hydroxy-L-threonine + NAD+ <=> 2-Amino-3-oxo-4-phosphonooxybutyrate + NADH + H+ (R05681, EC 1.1.1.262). Catalysed by 4-hydroxythreonine-4-phosphate dehydrogenase: Dalk_5293.
5) 2-Amino-3-oxo-4-phosphonooxybutyrate => 3-Amino-2-oxopropyl phosphate. 2-Amino-3-oxo-4-phosphonooxybutyrate <=> 3-Amino-2-oxopropyl phosphate + CO2 (R07406, EC 1.1.1.262). Catalysed by 4-hydroxythreonine-4-phosphate dehydrogenase: Dalk_5293.
6) 3-Amino-2-oxopropyl phosphate => Pyridoxine phosphate. 3-Amino-2-oxopropyl phosphate + 1-Deoxy-D-xylulose 5-phosphate <=> Pyridoxine phosphate + Orthophosphate + 2 H2O (R05838, EC 2.6.99.2). Catalysed by pyridoxine 5-phosphate synthase: Dalk_3327.
7) Pyridoxine phosphate => Pyridoxal phosphate. Reaction R00278. No gene is listed for this step.

[Pantothenate biosynthesis, valine/L-aspartate => pantothenate (module M00119, partly present)]
1) L-Valine <=> 3-Methyl-2-oxobutanoic acid. L-Valine + 2-Oxoglutarate <=> 3-Methyl-2-oxobutanoic acid + L-Glutamate (R01214, EC 2.6.1.42). Catalysed by branched-chain amino acid aminotransferase: Dalk_0389.
2) 3-Methyl-2-oxobutanoic acid => 2-Dehydropantoate. 5,10-Methylenetetrahydrofolate + 3-Methyl-2-oxobutanoic acid + H2O <=> Tetrahydrofolate + 2-Dehydropantoate (R01226, EC 2.1.2.11). Catalysed by 3-methyl-2-oxobutanoate hydroxymethyltransferase: Dalk_1777.
3) 2-Dehydropantoate => (R)-Pantoate. Reaction R02472. No gene is listed for this step.
4) New starting compound: L-Aspartate => beta-Alanine. Reaction R00489. No gene is listed for this step.
5) (R)-Pantoate + beta-Alanine => Pantothenate. ATP + (R)-Pantoate + beta-Alanine <=> AMP + Diphosphate + Pantothenate (R02473, EC 6.3.2.1). Catalysed by pantoate--beta-alanine ligase: Dalk_3254.

[Further reactions]
  L-Glutamate => L-Glutamyl-tRNA(Glu). tRNA(Glu) + L-Glutamate + ATP <=> L-Glutamyl-tRNA(Glu) + Diphosphate + AMP (R05578, EC 6.1.1.17). Catalysed by glutamyl-tRNA synthetase: Dalk_4293.
  2-Methoxy-6-all-trans-polyprenyl-1,4-benzoquinol => 5-Methoxy-2-methyl-3-(all-trans-polyprenyl)benzene-1,4-diol. S-Adenosyl-L-methionine + 2-Methoxy-6-all-trans-polyprenyl-1,4-benzoquinol <=> S-Adenosyl-L-homocysteine + 5-Methoxy-2-methyl-3-(all-trans-polyprenyl)benzene-1,4-diol (R09737, EC 2.1.1.201). Catalysed by demethylmenaquinone methyltransferase / 2-methoxy-6-polyprenyl-1,4-benzoquinol methylase: Dalk_4499.
  6-(Hydroxymethyl)-7,8-dihydropterin => Dihydropteroate. 6-(Hydroxymethyl)-7,8-dihydropterin + 4-Aminobenzoate <=> Dihydropteroate + H2O (R03066, EC 2.5.1.15). Catalysed by dihydropteroate synthase: Dalk_4271.
  6-Hydroxymethyl-7,8-dihydropterin diphosphate => Dihydropteroate. 6-Hydroxymethyl-7,8-dihydropterin diphosphate + 4-Aminobenzoate <=> Diphosphate + Dihydropteroate (R03067, EC 2.5.1.15). Catalysed by dihydropteroate synthase: Dalk_4271.
  Dihydropteroate => Dihydrofolate. ATP + Dihydropteroate + L-Glutamate <=> ADP + Orthophosphate + Dihydrofolate (R02237, EC 6.3.2.12, 6.3.2.17). Catalysed by dihydrofolate synthase / folylpolyglutamate synthase: Dalk_0204.
  UDP-glucose => UDP-glucuronate. UDP-glucose + H2O + 2 NAD+ <=> UDP-glucuronate + 2 NADH + 2 H+ (R00286, EC 1.1.1.22). Catalysed by UDPglucose 6-dehydrogenase: Dalk_1701.
  D-4'-Phosphopantothenate => (R)-4'-Phosphopantothenoyl-L-cysteine. CTP + D-4'-Phosphopantothenate + L-Cysteine <=> CMP + Diphosphate + (R)-4'-Phosphopantothenoyl-L-cysteine (R04231, EC 6.3.2.5). Catalysed by phosphopantothenoylcysteine decarboxylase / phosphopantothenate---cysteine ligase: Dalk_4408.
  (R)-4'-Phosphopantothenoyl-L-cysteine => Pantetheine 4'-phosphate. (R)-4'-Phosphopantothenoyl-L-cysteine <=> Pantetheine 4'-phosphate + CO2 (R03269, EC 4.1.1.36). Catalysed by phosphopantothenoylcysteine decarboxylase / phosphopantothenate---cysteine ligase: Dalk_4408.
  Pantetheine 4'-phosphate => Dephospho-CoA. ATP + Pantetheine 4'-phosphate <=> Diphosphate + Dephospho-CoA (R03035, EC 2.7.7.3). Catalysed by pantetheine-phosphate adenylyltransferase: Dalk_0924.
  7,8-Diaminononanoate => Dethiobiotin. ATP + 7,8-Diaminononanoate + CO2 <=> ADP + Orthophosphate + Dethiobiotin (R03182, EC 6.3.3.3). Catalysed by dethiobiotin synthetase: Dalk_3728.
  Dethiobiotin => Biotin. Dethiobiotin + Sulfur donor + 2 S-Adenosyl-L-methionine + 2 e- + 2 H+ <=> Biotin + 2 L-Methionine + 2 5'-Deoxyadenosine (R01078, EC 2.8.1.6). Catalysed by biotin synthase: Dalk_0763, Dalk_3734.
  6-Amino-6-deoxyfutalosine => Futalosine. 6-Amino-6-deoxyfutalosine + H2O <=> Futalosine + Ammonia (R10695, EC 3.5.4.40). Catalysed by aminodeoxyfutalosine deaminase: Dalk_0176.
  Pantothenate => D-4'-Phosphopantothenate. ATP + Pantothenate <=> ADP + D-4'-Phosphopantothenate (R03018, EC 2.7.1.33). Catalysed by type III pantothenate kinase: Dalk_4269.
  3-Aminopropanal => beta-Alanine. 3-Aminopropanal + NAD+ + H2O <=> beta-Alanine + NADH + H+ (R00904, EC 1.2.1.3). Catalysed by aldehyde dehydrogenase (NAD+): Dalk_3586.
  8-Amino-7-(carboxyamino)nonanoate => Dethiobiotin. 8-Amino-7-(carboxyamino)nonanoate + ATP <=> Dethiobiotin + ADP + Orthophosphate (R12934, EC 6.3.3.3). Catalysed by dethiobiotin synthetase: Dalk_3728.
  Chorismate => 4-Amino-4-deoxychorismate. Chorismate + L-Glutamine <=> 4-Amino-4-deoxychorismate + L-Glutamate (R01716, EC 2.6.1.85). Catalysed by para-aminobenzoate synthetase component II: Dalk_1228; para-aminobenzoate synthetase component I: Dalk_1229.
  Phylloquinone => Phylloquinol. Phylloquinone + NADH + H+ <=> Phylloquinol + NAD+ (R03816, EC 1.6.5.2). Catalysed by NAD(P)H dehydrogenase (quinone): Dalk_0847.
  GTP => 7,8-Dihydroneopterin 3'-triphosphate. GTP + H2O <=> 7,8-Dihydroneopterin 3'-triphosphate + Formate (R00424, EC 3.5.4.16). Catalysed by GTP cyclohydrolase IB: Dalk_1236.
  7,8-Dihydroneopterin 3'-triphosphate => 6-Pyruvoyltetrahydropterin. 7,8-Dihydroneopterin 3'-triphosphate <=> 6-Pyruvoyltetrahydropterin + Triphosphate (R04286, EC 4.2.3.12). Catalysed by 6-pyruvoyltetrahydropterin/6-carboxytetrahydropterin synthase: Dalk_3205, Dalk_4150.
  4-Methyl-5-(2-phosphooxyethyl)thiazole + 4-Amino-5-hydroxymethyl-2-methylpyrimidine diphosphate => Thiamin monophosphate. 4-Amino-5-hydroxymethyl-2-methylpyrimidine diphosphate + 4-Methyl-5-(2-phosphooxyethyl)thiazole <=> Diphosphate + Thiamin monophosphate (R03223, EC 2.5.1.3). Catalysed by thiamine-phosphate pyrophosphorylase: Dalk_0954, Dalk_2393.
  Menaquinone => Menaquinol. Menaquinone + H+ + NADH <=> Menaquinol + NAD+ (R02964, EC 1.6.5.2). Catalysed by NAD(P)H dehydrogenase (quinone): Dalk_0847.
  NAD+ => NADP+. ATP + NAD+ <=> ADP + NADP+ (R00104, EC 2.7.1.23). Catalysed by NAD+ kinase: Dalk_4389.
  6-Hydroxymethyl-7,8-dihydropterin diphosphate => N-[(7,8-Dihydropterin-6-yl)methyl]-4-(beta-D-ribofuranosyl)aniline 5'-phosphate. 6-Hydroxymethyl-7,8-dihydropterin diphosphate + 4-(beta-D-Ribofuranosyl)aniline 5'-phosphate <=> N-[(7,8-Dihydropterin-6-yl)methyl]-4-(beta-D-ribofuranosyl)aniline 5'-phosphate + Diphosphate (R10339, EC 2.5.1.105). Catalysed by 7,8-dihydropterin-6-yl-methyl-4-(beta-D-ribofuranosyl)aminobenzene 5'-phosphate synthase: Dalk_0325, Dalk_4089, Dalk_5049.
  Tetrahydrofolate <=> THF-L-glutamate. ATP + Tetrahydrofolate + L-Glutamate <=> ADP + Orthophosphate + THF-L-glutamate (R00942, EC 6.3.2.17). Catalysed by dihydrofolate synthase / folylpolyglutamate synthase: Dalk_0204.
  UDP-glucuronate <=> UDP-D-galacturonate (R01385, EC 5.1.3.6). Catalysed by UDP-glucuronate 4-epimerase: Dalk_1699.
  4-Amino-5-hydroxymethyl-2-methylpyrimidine => 4-Amino-2-methyl-5-(phosphooxymethyl)pyrimidine. ATP + 4-Amino-5-hydroxymethyl-2-methylpyrimidine <=> ADP + 4-Amino-2-methyl-5-(phosphooxymethyl)pyrimidine (R03471, EC 2.7.1.49). Catalysed by hydroxymethylpyrimidine/phosphomethylpyrimidine kinase: Dalk_0775.
  5-(2-Hydroxyethyl)-4-methylthiazole => 4-Methyl-5-(2-phosphooxyethyl)thiazole. ATP + 5-(2-Hydroxyethyl)-4-methylthiazole <=> ADP + 4-Methyl-5-(2-phosphooxyethyl)thiazole (R04448, EC 2.7.1.50). Catalysed by hydroxyethylthiazole kinase: Dalk_0685.
  L-Methionine => S-Adenosyl-L-methionine. Orthophosphate + Diphosphate + S-Adenosyl-L-methionine <=> ATP + L-Methionine + H2O (R00177, EC 2.5.1.6). Catalysed by S-adenosylmethionine synthetase: Dalk_2506, Dalk_3253, Dalk_4027.
  Nicotinamide => Nicotinate. Nicotinamide + H2O <=> Nicotinate + Ammonia (R01268, EC 3.5.1.19). Catalysed by nicotinamidase/pyrazinamidase: Dalk_4949.
  Nicotinate => Nicotinate D-ribonucleotide. Nicotinate D-ribonucleotide + Diphosphate + ADP + Orthophosphate <=> Nicotinate + 5-Phospho-alpha-D-ribose 1-diphosphate + ATP + H2O + H+ (R01724, EC 6.3.4.21). Catalysed by nicotinate phosphoribosyltransferase: Dalk_3607, Dalk_4951.
  Cob(I)alamin => Cobamide coenzyme. ATP + Cob(I)alamin <=> Triphosphate + Cobamide coenzyme (R01492, EC 2.5.1.17). Catalysed by cob(I)alamin adenosyltransferase: Dalk_4989; cob(I)alamin adenosyltransferase: Dalk_4625.
  L-Cysteine => [Enzyme]-S-sulfanylcysteine. [Enzyme]-cysteine + L-Cysteine <=> [Enzyme]-S-sulfanylcysteine + L-Alanine (R07460, EC 2.8.1.7). Catalysed by cysteine desulfurase: Dalk_2649, Dalk_5220.
  THF-polyglutamate <=> THF-polyglutamate. ATP + THF-polyglutamate(n) + L-Glutamate <=> ADP + Orthophosphate + THF-polyglutamate(n+1) (R04241, EC 6.3.2.17). Catalysed by dihydrofolate synthase / folylpolyglutamate synthase: Dalk_0204.

[Other genes on the map]
  Dalk_0415: 2-amino-4-hydroxy-6-hydroxymethyldihydropteridine pyrophosphokinase [K00950; EC 2.7.6.3]

[Modules complete in this genome]
  Adenine ribonucleotide biosynthesis, IMP => ADP,ATP (M00049)
  Pyrimidine ribonucleotide biosynthesis, UMP => UDP/UTP,CDP/CTP (M00052)
  C1-unit interconversion, prokaryotes (M00140)
  NAD biosynthesis, aspartate => quinolinate => NAD (M00115)
  Heme biosynthesis, archaea, siroheme => heme (M00847)
  Molybdenum cofactor biosynthesis, GTP => molybdenum cofactor (M00880)
  Thiamine biosynthesis, archaea, AIR (+ NAD+) => TMP/TPP (M00896)
